Pyrimidine metabolism in Methylophaga sp. (strain JAM1)
Subsystem of Path2Models BMID000000142194, a genome-scale metabolic model of Methylophaga sp. (strain JAM1). It holds 45 reactions and 41 genes.
The model assigns no subsystems; reactions are grouped by the KEGG pathway of their KEGG reaction, so a group may be only a fragment of its pathway. Arrows are two-way because the pipeline did not curate directions.

1. ATP:UMP phosphotransferase (MNXR56029_i), EC 2.7.4.14, 2.7.4.22, 2.7.4.25, 2.7.4.4
   UDP + ADP <=> ATP + UMP(2-)  (intracellular)
   Genes: Q7A_1130 or Q7A_1333

2. UMP:diphosphate phospho-alpha-D-ribosyltransferase (MNXR56037_i), EC 2.4.2.9
   uracil + 5-phosphoribosyl diphosphate <=> diphosphate(3-) + UMP(2-)  (intracellular)
   Genes: Q7A_259

3. Orotidine-5'-phosphate:diphosphate phospho-alpha-D-ribosyl-transferase (MNXR55810_i), EC 2.4.2.10
   orotate + 5-phosphoribosyl diphosphate <=> diphosphate(3-) + orotidine 5'-phosphate(3-)  (intracellular)
   Genes: Q7A_684

4. orotidine-5'-phosphate carboxy-lyase (UMP-forming) (MNXR3967_i), EC 4.1.1.23
   H(+) + orotidine 5'-phosphate(3-) <=> CO(2) + UMP(2-)  (intracellular)
   Genes: Q7A_2358

5. Uridine 5'-monophosphate phosphohydrolase (MNXR3875_i), EC 3.1.3.1, 3.1.3.2, 3.1.3.25, 3.1.3.31, 3.1.3.5, 3.1.4.16
   H2O + UMP(2-) <=> uridine + phosphate  (intracellular)
   Genes: Q7A_2029 or Q7A_904

6. UDP-glucose glucophosphohydrolase (MNXR39729_i), EC 3.6.1.45, 3.6.1.8, 3.6.1.9
   H2O + UDP-D-glucose(2-) <=> 2 H(+) + UMP(2-) + alpha-D-glucose 1-phosphate(2-)  (intracellular)
   Genes: Q7A_1889

7. Uridine triphosphate pyrophosphohydrolase (MNXR3903_i), EC 3.1.3.31, 3.1.4.1, 3.6.1.19, 3.6.1.23, 3.6.1.8, 3.6.1.9
   H(+) + diphosphate(3-) + UMP(2-) <=> UTP (3-) + H2O  (intracellular)
   Genes: Q7A_1889 or Q7A_3059

8. UTP:RNA uridylyltransferase (MNXR59158_i), EC 2.7.7.48, 2.7.7.52, 2.7.7.6
   diphosphate(3-) + A 3'-phosphopolynucleotide <=> UTP (3-) + A 3'-phosphopolynucleotide  (intracellular)
   Genes: Q7A_2298 or Q7A_2328 or Q7A_2329 or Q7A_3038

9. polyribonucleotide:phosphate uridylyltransferase (MNXR59153_i), EC 2.7.7.8
   UDP + A 3'-phosphopolynucleotide <=> A 3'-phosphopolynucleotide + phosphate  (intracellular)
   Genes: Q7A_1301

10. CTP:RNA cytidylyltransferase (DNA-directed) (MNXR59157_i), EC 2.7.7.48, 2.7.7.6
   A 3'-phosphopolynucleotide + CTP(3-) <=> diphosphate(3-) + A 3'-phosphopolynucleotide  (intracellular)
   Genes: Q7A_2298 or Q7A_2328 or Q7A_2329 or Q7A_3038

11. polyribonucleotide:phosphate cytidylyltransferase (MNXR59155_i), EC 2.7.7.8
   CDP + A 3'-phosphopolynucleotide <=> A 3'-phosphopolynucleotide + phosphate  (intracellular)
   Genes: Q7A_1301

12. Deoxycytidine triphosphate:DNA deoxynucleotidyltransferase (DNA-directed) (MNXR14584_i), EC 2.7.7.7
   diphosphate(3-) + DNA <=> dCTP(3-) + DNA  (intracellular)
   Genes: Q7A_1254 or Q7A_1277 or Q7A_1516 or Q7A_157 or Q7A_2008 or Q7A_2223 or Q7A_2480 or Q7A_551 or Q7A_657 or Q7A_946

13. 2'-Deoxyuridine 5'-triphosphate:oxydized-thioredoxin 2'-oxidoreductase (MNXR4649_i), EC 1.17.4.2
   thioredoxin + CTP(3-) <=> thioredoxin disulfide + H2O + dCTP(3-)  (intracellular)
   Genes: Q7A_465

14. ATP:dCDP phosphotransferase (MNXR55764_i), EC 2.7.4.6
   H(+) + ATP + dCDP <=> dCTP(3-) + ADP  (intracellular)
   Genes: Q7A_2564

15. dCTP aminohydrolase (MNXR1475_i), EC 3.5.4.13, 3.5.4.14
   H(+) + H2O + dCTP(3-) <=> NH4(+) + dUTP(3-)  (intracellular)
   Genes: Q7A_1608

16. 2'-Deoxyuridine 5'-triphosphate:oxydized-thioredoxin 2'-oxidoreductase (MNXR4651_i), EC 1.17.4.2
   thioredoxin disulfide + H2O + dUTP(3-) <=> UTP (3-) + thioredoxin  (intracellular)
   Genes: Q7A_465

17. 2'-Deoxyuridine 5'-diphosphate:oxidized-thioredoxin 2'-oxidoreductase (MNXR55892_i), EC 1.17.4.1
   thioredoxin + UDP <=> thioredoxin disulfide + H2O + dUDP  (intracellular)
   Genes: Q7A_1863 or Q7A_1864

18. ATP:dUDP phosphotransferase (MNXR55763_i), EC 2.7.4.6
   H(+) + ATP + dUDP <=> dUTP(3-) + ADP  (intracellular)
   Genes: Q7A_2564

19. dUTP nucleotidohydrolase (MNXR1816_i), EC 3.6.1.19, 3.6.1.23
   H2O + dUTP(3-) <=> H(+) + diphosphate(3-) + dUMP  (intracellular)
   Genes: Q7A_2419 or Q7A_3059

20. ATP:dUMP phosphotransferase (MNXR56041_i), EC 2.7.4.14, 2.7.4.22, 2.7.4.25, 2.7.4.4, 2.7.4.9, 2.7.4.-
   dUDP + ADP <=> dUMP + ATP  (intracellular)
   Genes: Q7A_2009

21. 5,10-Methylenetetrahydrofolate:dUMP C-methyltransferase (MNXR5095_i), EC 2.1.1.45
   (6R)-5,10-methylenetetrahydrofolate + dUMP <=> dTMP + dihydrofolate(2-)  (intracellular)
   Genes: Q7A_110

22. ATP:dTMP phosphotransferase (MNXR55303_i), EC 2.7.4.12, 2.7.4.9
   dTDP + ADP <=> dTMP + ATP  (intracellular)
   Genes: Q7A_2009

23. Thymidylate 5'-phosphohydrolase (MNXR3878_i), EC 3.1.3.35, 3.1.3.5
   H2O + dTMP <=> thymidine + phosphate  (intracellular)
   Genes: Q7A_2029 or Q7A_904

24. deoxythymidine triphosphate:DNA deoxynucleotidyltransferase (DNA-directed) (MNXR14585_i), EC 2.7.7.7
   diphosphate(3-) + DNA <=> dTTP(3-) + DNA  (intracellular)
   Genes: Q7A_1254 or Q7A_1277 or Q7A_1516 or Q7A_157 or Q7A_2008 or Q7A_2223 or Q7A_2480 or Q7A_551 or Q7A_657 or Q7A_946

25. ATP:dTDP phosphotransferase (MNXR55761_i), EC 2.7.4.6
   H(+) + dTDP + ATP <=> dTTP(3-) + ADP  (intracellular)
   Genes: Q7A_2564

26. CTP diphosphohydrolase (diphosphate-forming) (MNXR3899_i), EC 3.6.1.-, 3.6.1.19, 3.6.1.8
   H2O + CTP(3-) <=> H(+) + diphosphate(3-) + CMP  (intracellular)
   Genes: Q7A_1889

27. NADPH:oxidized-thioredoxin oxidoreductase (MNXR5117_i), EC 1.6.4.5, 1.8.1.9
   H(+) + thioredoxin disulfide + NADPH <=> thioredoxin + NADP(+)  (intracellular)
   Genes: Q7A_665

28. 3-hydroxypropionate:NADP+ oxidoreductase (MNXR8993_i), EC 1.1.1.-, 1.1.1.298
   H(+) + 3-oxopropanoate + NADPH <=> NADP(+) + 3-hydroxypropanoate  (intracellular)
   Genes: Q7A_1156

29. 2'-Deoxycytidine diphosphate:oxidized-thioredoxin 2'-oxidoreductase (MNXR55890_i), EC 1.17.4.1
   thioredoxin + CDP <=> thioredoxin disulfide + H2O + dCDP  (intracellular)
   Genes: Q7A_1863 or Q7A_1864

30. ATP:dCMP phosphotransferase (MNXR55188_i), EC 2.7.4.14, 2.7.4.25, 2.7.4.-
   dCDP + ADP <=> dCMP(2-) + ATP  (intracellular)
   Genes: Q7A_1333

31. 2'-Deoxycytidine 5'-monophosphate phosphohydrolase (MNXR3876_i), EC 3.1.3.-, 3.1.3.5
   H2O + dCMP(2-) <=> 2'-deoxycytidine + phosphate  (intracellular)
   Genes: Q7A_2029 or Q7A_904

32. dCDP nucleotidohydrolase (MNXR55753_i), EC 3.6.1.12, 3.6.1.15, 3.6.1.19, 3.6.1.6, 3.6.1.9
   H2O + dCDP <=> H(+) + dCMP(2-) + phosphate  (intracellular)
   Genes: Q7A_1333

33. ATP:UDP phosphotransferase (MNXR55759_i), EC 2.7.4.6
   H(+) + UDP + ATP <=> UTP (3-) + ADP  (intracellular)
   Genes: Q7A_2564

34. CTP aminohydrolase (MNXR1476_i), EC 3.5.4.13
   H(+) + H2O + CTP(3-) <=> UTP (3-) + NH4(+)  (intracellular)
   Genes: Q7A_1608

35. UTP:ammonia ligase (ADP-forming) (MNXR1317_i), EC 6.3.4.2
   2 H(+) + CTP(3-) + ADP + phosphate <=> UTP (3-) + NH4(+) + ATP  (intracellular)
   Genes: Q7A_1520

36. UTP:L-glutamine amido-ligase (ADP-forming) (MNXR32700_i), EC 6.3.4.2
   2 H(+) + CTP(3-) + ADP + L-glutamate + phosphate <=> UTP (3-) + H2O + ATP + L-glutamine zwitterion  (intracellular)
   Genes: Q7A_1520

37. hydrogen-carbonate:L-glutamine amido-ligase (ADP-forming, carbamate-phosphorylating) (MNXR33037_i), EC 6.3.5.5
   H2O + 2 ATP + L-glutamine zwitterion + bicarbonate <=> 2 H(+) + carbamoyl phosphate(2-) + 2 ADP + L-glutamate + phosphate  (intracellular)
   Genes: Q7A_2901 or Q7A_2902

38. carbamoyl-phosphate:L-aspartate carbamoyltransferase (MNXR856_i), EC 2.1.3.2
   H(+) + N-carbamoyl-L-aspartate(2-) + phosphate <=> carbamoyl phosphate(2-) + L-aspartate(1-)  (intracellular)
   Genes: Q7A_260

39. (S)-dihydroorotate:fumarate oxidoreductase (MNXR9364_i), EC 1.3.98.1
   orotate + succinate(2-) <=> (S)-dihydroorotate + fumarate(2-)  (intracellular)
   Genes: Q7A_546

40. (S)-dihydroorotate amidohydrolase (MNXR1576_i), EC 3.5.2.3
   H2O + (S)-dihydroorotate <=> H(+) + N-carbamoyl-L-aspartate(2-)  (intracellular)
   Genes: Q7A_2049 or Q7A_261

41. (S)-dihydroorotate:quinone oxidoreductase (MNXR59294_i), EC 1.3.5.2
   orotate + a quinol <=> a quinone + (S)-dihydroorotate  (intracellular)
   Genes: Q7A_546

42. (S)-dihydroorotate:NAD+ oxidoreductase (MNXR5700_i), EC 1.3.1.14, 1.3.3.2, 1.3.99.11
   H(+) + NADH(2-) + orotate <=> (S)-dihydroorotate + NAD(+)  (intracellular)
   Genes: Q7A_546

43. ATP:CDP phosphotransferase (MNXR55760_i), EC 2.7.4.3, 2.7.4.6
   H(+) + CDP + ATP <=> CTP(3-) + ADP  (intracellular)
   Genes: Q7A_2564

44. ATP:CMP phosphotransferase (MNXR55182_i), EC 2.7.4.14, 2.7.4.25, 2.7.4.3
   CDP + ADP <=> ATP + CMP  (intracellular)
   Genes: Q7A_1333

45. Cytidine-5'-monophosphate phosphohydrolase (MNXR3877_i), EC 3.1.3.1, 3.1.3.2, 3.1.3.5
   H2O + CMP <=> cytidine + phosphate  (intracellular)
   Genes: Q7A_2029 or Q7A_904